One subsystem of AGORA2 Sarcina nov ERR2230135, a genome-scale metabolic model of Sarcina nov ERR2230135, version 2.01: 3 reactions and 2 genes.

reaction | equation | compartment | EC | gene rule | PMID
6, 7-Dihydropteridine Reductase | 6,7-dihydrobiopterin + proton + Nicotinamide adenine dinucleotide - reduced => Nicotinamide adenine dinucleotide + 5,6,7,8-tetrahydrobiopterin | cytosol | 1.5.1.34 | ERR2230135.contigs.RAST.CDS.3243 | -
GTP Cyclohydrolase I | GTP + Water => 7,8-dihydroneopterin 3-triphosphate(4-) + Formate + proton | cytosol | 3.5.4.16 | ERR2230135.contigs.RAST.CDS.2837 | -
NADPH:6, 7-Dihydropteridine Oxidoreductase Ec:1.5.1.34 | 6,7-dihydrobiopterin + proton + Nicotinamide adenine dinucleotide phosphate - reduced => Nicotinamide adenine dinucleotide phosphate + 5,6,7,8-tetrahydrobiopterin | cytosol | - | ERR2230135.contigs.RAST.CDS.3243 | -

Subsystem: Tetrahydrobiopterin metabolism